Cardiolipin Biosynthesis CL(18:2(9Z,12Z)/20:4(5Z,8Z,11Z,14Z)/18:0/20:2(11Z,14Z)) (PW251704)

Organism: Homo sapiens
Category: Metabolic

Summary:
Cardiolipin (CL) is an important component of the inner mitochondrial membrane where it constitutes about 20% of the total lipid composition. It is essential for the optimal function of numerous enzymes that are involved in mitochondrial energy metabolism (Wikipedia). Cardiolipin biosynthesis occurs mainly in the mitochondria, but there also exists an alternative synthesis route for CDP-diacylglycerol that takes place in the endoplasmic reticulum. This second route may supplement this pathway. All membrane-localized enzymes are coloured dark green in the image. First, dihydroxyacetone phosphate (or glycerone phosphate) from glycolysis is used by the cytosolic enzyme glycerol-3-phosphate dehydrogenase [NAD(+)] to synthesize sn-glycerol 3-phosphate. Second, the mitochondrial outer membrane enzyme glycerol-3-phosphate acyltransferase esterifies an acyl-group to the sn-1 position of sn-glycerol 3-phosphate to form 1-acyl-sn-glycerol 3-phosphate (lysophosphatidic acid or LPA). Third, the enzyme 1-acyl-sn-glycerol-3-phosphate acyltransferase converts LPA into phosphatidic acid (PA or 1,2-diacyl-sn-glycerol 3-phosphate) by esterifying an acyl-group to the sn-2 position of the glycerol backbone. PA is then transferred to the inner mitochondrial membrane to continue cardiolipin synthesis. Fourth, magnesium-dependent phosphatidate cytidylyltransferase catalyzes the conversion of PA into CDP-diacylglycerol. Fifth, CDP-diacylglycerol--glycerol-3-phosphate 3-phosphatidyltransferase synthesizes phosphatidylglycerophosphate (PGP). Sixth, phosphatidylglycerophosphatase and protein-tyrosine phosphatase dephosphorylates PGP to form phosphatidylglycerol (PG). Last, cardiolipin synthase catalyzes the synthesis of cardiolipin by transferring a phosphatidyl group from a second CDP-diacylglycerol to PG. It requires a divalent metal cation cofactor.

Reactions among these elements:
1. Dihydroxyacetone phosphate + NADH => Glycerol 3-phosphate + NAD; enzyme: Glycerol-3-phosphate dehydrogenase [NAD(+)], cytoplasmic (GPD1)
2. Linoleoyl-CoA + Glycerol 3-phosphate => Coenzyme A + LysoPA(18:2(9Z,12Z)/0:0); enzyme: Glycerol-3-phosphate acyltransferase (GPAM), glycerol-3-phosphate acyltransferase
3. LysoPA(18:2(9Z,12Z)/0:0) + Arachidonyl-CoA => PA(18:2(9Z,12Z)/20:4(5Z,8Z,11Z,14Z)) + Coenzyme A; enzyme: 1-Acyl-sn-glycerol-3-phosphate acyltransferase epsilon (AGPAT5)
4. Cytidine triphosphate + PA(18:2(9Z,12Z)/20:4(5Z,8Z,11Z,14Z)) => Pyrophosphate + CDP-DG(18:2(9Z,12Z)/20:4(5Z,8Z,11Z,14Z)); enzyme: Phosphatidate cytidylyltransferase 2 (CDS2)
5. CDP-DG(18:2(9Z,12Z)/20:4(5Z,8Z,11Z,14Z)) + Glycerol 3-phosphate => PGP(18:2(9Z,12Z)/20:4(5Z,8Z,11Z,14Z)) + Cytidine monophosphate; enzyme: CDP-diacylglycerol--glycerol-3-phosphate 3-phosphatidyltransferase, mitochondrial (PGS1)

Proteins:
Glycerol-3-phosphate dehydrogenase [NAD(+)], cytoplasmic (GPD1, P21695); 1-Acyl-sn-glycerol-3-phosphate acyltransferase epsilon (AGPAT5, Q9NUQ2); Phosphatidate cytidylyltransferase 2 (CDS2, O95674); CDP-diacylglycerol--glycerol-3-phosphate 3-phosphatidyltransferase, mitochondrial (PGS1, Q32NB8); Phosphatidylglycerophosphatase and protein-tyrosine phosphatase 1 (PTPMT1, Q8WUK0); Cardiolipin synthase (CRLS1, Q9UJA2); Glycerol-3-phosphate acyltransferase

Genes in the diagram:
GPAM

Metabolites:
Arachidonyl-CoA; CDP-DG(18:2(9Z,12Z)/20:4(5Z,8Z,11Z,14Z)); Coenzyme A; Cytidine monophosphate; Cytidine triphosphate; Dihydroxyacetone phosphate; Glycerol 3-phosphate; Hydrogen Ion; Linoleoyl-CoA; LysoPA(18:2(9Z,12Z)/0:0); NAD; NADH; PA(18:2(9Z,12Z)/20:4(5Z,8Z,11Z,14Z)); PG(16:0/16:0); PGP(18:2(9Z,12Z)/20:4(5Z,8Z,11Z,14Z)); Phosphate; Pyrophosphate; Water

References:
PMID 16678169, PMID 21173190, PMID 22409430, PMID 18238778